phaeogem Ectocarpus sp2 MALE: dicranin biosynthesis
Organism: Ectocarpus
4 reactions and 4 genes.

- a [glycerolipid]-linoleate + dioxygen + 2 a ferrocytochrome b5 + 2 H+ → a [glycerolipid]-γ-linolenate + 2 a ferricytochrome b5 + 2 H2O in the cytosol. RXN-11680, encoded by (Ecto_sp2_M_contig27_7450_1) or (Ecto_sp2_M_contig3561_9170_1) or (Ecto_sp2_M_contig619_13017_1) or (Ecto_sp2_M_contig2107_5849_1).
- a [glycerolipid]-γ-linolenate + dioxygen + 2 a ferrocytochrome b5 + 2 H+ → a [glycerolipid]-((9Z,12Z)-octadecadien-6-ynoate + 2 H2O + 2 a ferricytochrome b5 in the cytosol. RXN-11681, encoded by (Ecto_sp2_M_contig27_7450_1) or (Ecto_sp2_M_contig619_13017_1) or (Ecto_sp2_M_contig3561_9170_1) or (Ecto_sp2_M_contig2107_5849_1).
- a [glycerolipid]-α-linolenate + dioxygen + 2 a ferrocytochrome b5 + 2 H+ → a [glycerolipid]-stearidonate + 2 a ferricytochrome b5 + 2 H2O in the cytosol. α-linolenate Δ6-desaturase, encoded by (Ecto_sp2_M_contig27_7450_1) or (Ecto_sp2_M_contig3561_9170_1) or (Ecto_sp2_M_contig619_13017_1) or (Ecto_sp2_M_contig2107_5849_1).
- a [glycerolipid]-stearidonate + 2 a ferrocytochrome b5 + dioxygen + 2 H+ → a [glycerolipid]-dicranin + 2 a ferricytochrome b5 + 2 H2O in the cytosol. RXN-11682, encoded by (Ecto_sp2_M_contig27_7450_1) or (Ecto_sp2_M_contig619_13017_1) or (Ecto_sp2_M_contig3561_9170_1) or (Ecto_sp2_M_contig2107_5849_1).